One subsystem of PS (uditakankananonononono/mega27-02-virtual-cell), a genome-scale metabolic model of an organism or community that the file does not name: 3 reactions and 3 genes.
The model file names no subsystems; reactions are grouped by the subsystem or pathway that their identifiers have in BiGG, VMH, KEGG or MetaCyc, so a group may be only a fragment of its pathway.

1. BUTCT2
   Acetoacetate + Butanoyl-CoA => Acetoacetyl-CoA + Butyrate (n-C4:0)  (cytosol)
   Genes: Dsui_2117

2. GCDH
   Glutaryl-CoA mitochondria <=> Crotonoyl-CoA + CO2 + H+  (cytosol)
   Genes: Dsui_3369

3. OGDE1
   2 Oxoadipate + Lipoamide + H+ => S-Glutaryldihydrolipoamide + CO2  (cytosol)
   Genes: Dsui_2217

Genes: Dsui_2117, Dsui_3369, Dsui_2217

Subsystem: Lysine degradation